One subsystem of Generated by homology with MetaCyc database (JunGeng/Microbiota-D3), a genome-scale metabolic model of an organism or community that the file does not name: 3 reactions and 1 gene.

reaction | equation | compartment | EC | gene rule | PMID
(7Z)-3-oxo-hexadec-7-enoyl-[acp] reductase | 7Z-3-oxo-hexadec-7-enoyl-ACPs + NADPH + H+ → 3R-7Z-3-hydroxy-hexadec-7-enoyl-ACPs + NADP+ | system | 1.1.1.100 | WP_076631882.1 | -
(9Z)-3-oxo-octadec-9-enoyl-[acp] reductase | 9Z-3-oxo-octadec-9-enoyl-ACPs + NADPH + H+ → 3R-9Z-3-hydroxy-octadec-9-enoyl-ACPs + NADP+ | system | 1.1.1.100 | WP_076631882.1 | -
(5Z)-3-oxo-tetradec-5-enoyl-[acyl-carrier-protein] reductase | 5Z-3-oxo-tetradec-5-enoyl-ACPs + NADPH + H+ → 3R-5Z-3-hydroxy-tetradec-5-enoyl-ACPs + NADP+ | system | 1.1.1.100 | WP_076631882.1 | -

Subsystem: oleate biosynthesis IV (anaerobic)